Path2Models BMID000000141364: Biosynthesis of siderophore group nonribosomal peptides
Organism: Corynebacterium diphtheriae (strain 31A)
1 reaction and 2 genes.
The model assigns no subsystems; reactions are grouped by the KEGG pathway of their KEGG reaction, so a group may be only a fragment of its pathway. Arrows are two-way because the pipeline did not curate directions.

1. chorismate hydroxymutase, EC 5.4.4.2, 5.4.99.6
   chorismate(2-) <=> isochorismate(2-)  (intracellular)
   Genes: CD31A_1123 or MetaCyc_GH9X_1145_MONOMER
   KEGG R01717